One subsystem of filtered-Reactions.tbl (DriesClose/Validation-PaRMMoSaHN), a genome-scale metabolic model of an organism or community that the file does not name: 28 reactions and 9 genes.

1. ATP:D-glucose 6-phosphotransferase, EC 2.7.1.1, 2.7.1.2
   D-Glucose + ATP -> H+ + ADP + D-glucose-6-phosphate  (cytosol)
   Genes: BPNJPA_02350 or BPNJPA_04840

2. D-glucose-6-phosphate aldose-ketose-isomerase, EC 5.3.1.9
   D-glucose-6-phosphate <-> D-fructose-6-phosphate  (cytosol)
   Genes: BPNJPA_03435

3. ATP:D-fructose-6-phosphate 1-phosphotransferase, EC 2.7.1.11
   ATP + D-fructose-6-phosphate -> H+ + ADP + D-fructose-1,6-bisphosphate  (cytosol)
   Genes: BPNJPA_02180 or BPNJPA_02910

4. D-fructose-1,6-bisphosphate D-glyceraldehyde-3-phosphate-lyase (glycerone-phosphate-forming), EC 4.1.2.13, 4.1.2.7
   D-fructose-1,6-bisphosphate <-> Glycerone-phosphate + Glyceraldehyde3-phosphate  (cytosol)
   Genes: BPNJPA_01230 or BPNJPA_12325

5. sn-Glycerol-3-phosphate:NAD+ 2-oxidoreductase, EC 1.1.1.8
   H+ + NADH + Glycerone-phosphate -> NAD + Glycerol-3-phosphate  (cytosol)
   Genes: BPNJPA_08520

6. Sedoheptulose 1,7-bisphosphate D-glyceraldehyde-3-phosphate-lyase, EC 4.1.2.13, 4.1.2.7
   Sedoheptulose 1,7-bisphosphate <-> Glycerone-phosphate + D-Erythrose4-phosphate  (cytosol)
   Genes: BPNJPA_01230 or BPNJPA_12325

7. D-Fructose 1-phosphate D-glyceraldehyde-3-phosphate-lyase, EC 4.1.2.13, 4.1.2.7
   D-fructose-1-phosphate <-> Glycerone-phosphate + D-Glyceraldehyde  (cytosol)
   Genes: BPNJPA_01230 or BPNJPA_12325

8. beta-D-fructose-1,6-bisphosphate D-glyceraldehyde-3-phosphate-lyase (glycerone-phosphate-forming), EC 4.1.2.13, 4.1.2.7
   1,6-di-O-phosphonato-beta-D-fructofuranose <-> Glycerone-phosphate + Glyceraldehyde3-phosphate  (cytosol)
   Genes: BPNJPA_01230 or BPNJPA_12325

9. CTP:D-fructose-6-phosphate 1-phosphotransferase, EC 2.7.1.11
   CTP + D-fructose-6-phosphate -> H+ + CDP + D-fructose-1,6-bisphosphate  (cytosol)
   Genes: BPNJPA_02180 or BPNJPA_02910

10. UTP:D-fructose-6-phosphate 1-phosphotransferase, EC 2.7.1.11
   UTP + D-fructose-6-phosphate -> H+ + UDP + D-fructose-1,6-bisphosphate  (cytosol)
   Genes: BPNJPA_02180 or BPNJPA_02910

11. ITP:D-fructose-6-phosphate 1-phosphotransferase, EC 2.7.1.11
   ITP + D-fructose-6-phosphate -> H+ + IDP + D-fructose-1,6-bisphosphate  (cytosol)
   Genes: BPNJPA_02180 or BPNJPA_02910

12. beta-D-Glucose 6-phosphate ketol-isomerase, EC 5.3.1.9
   beta-D-Glucose 6-phosphate <-> D-fructose-6-phosphate  (cytosol)
   Genes: BPNJPA_03435

13. alpha-D-Glucose 6-phosphate ketol-isomerase, EC 5.3.1.9
   D-glucose-6-phosphate <-> beta-D-Glucose 6-phosphate  (cytosol)
   Genes: BPNJPA_03435

14. ATP:beta-D-glucose 6-phosphotransferase, EC 2.7.1.1, 2.7.1.2
   beta-D-Glucose + ATP -> H+ + ADP + beta-D-Glucose 6-phosphate  (cytosol)
   Genes: BPNJPA_02350 or BPNJPA_04840

15. ATP:Sedoheptulose 7-phosphate 1-phosphotransferase, EC 2.7.1.11
   ATP + Sedoheptulose7-phosphate -> H+ + ADP + Sedoheptulose 1,7-bisphosphate  (cytosol)
   Genes: BPNJPA_02180 or BPNJPA_02910

16. CTP:Sedoheptulose 7-phosphate 1-phosphotransferase, EC 2.7.1.11
   CTP + Sedoheptulose7-phosphate -> H+ + CDP + Sedoheptulose 1,7-bisphosphate  (cytosol)
   Genes: BPNJPA_02180 or BPNJPA_02910

17. UTP:Sedoheptulose 7-phosphate 1-phosphotransferase, EC 2.7.1.11
   UTP + Sedoheptulose7-phosphate -> H+ + UDP + Sedoheptulose 1,7-bisphosphate  (cytosol)
   Genes: BPNJPA_02180 or BPNJPA_02910

18. ITP:Sedoheptulose 7-phosphate 1-phosphotransferase, EC 2.7.1.11
   ITP + Sedoheptulose7-phosphate -> H+ + IDP + Sedoheptulose 1,7-bisphosphate  (cytosol)
   Genes: BPNJPA_02180 or BPNJPA_02910

19. ATP:D-tagatose-6-phosphate 1-phosphotransferase, EC 2.7.1.11
   ATP + D-Tagatose 6-phosphate -> H+ + ADP + D-Tagatose 1,6-biphosphate  (cytosol)
   Genes: BPNJPA_02180 or BPNJPA_02910 or BPNJPA_05900

20. CTP:D-Tagatose 6-phosphate 1-phosphotransferase, EC 2.7.1.11
   CTP + D-Tagatose 6-phosphate -> H+ + CDP + D-Tagatose 1,6-biphosphate  (cytosol)
   Genes: BPNJPA_02180 or BPNJPA_02910

21. UTP:D-Tagatose 6-phosphate 1-phosphotransferase, EC 2.7.1.11
   UTP + D-Tagatose 6-phosphate -> H+ + UDP + D-Tagatose 1,6-biphosphate  (cytosol)
   Genes: BPNJPA_02180 or BPNJPA_02910

22. ITP:D-Tagatose 6-phosphate 1-phosphotransferase, EC 2.7.1.11
   ITP + D-Tagatose 6-phosphate -> H+ + IDP + D-Tagatose 1,6-biphosphate  (cytosol)
   Genes: BPNJPA_02180 or BPNJPA_02910

23. ATP:alpha-D-glucose 6-phosphotransferase, EC 2.7.1.1, 2.7.1.2
   ATP + ALPHA-D-GLUCOSE -> H+ + ADP + 6-O-phosphonato-alpha-D-glucopyranose  (cytosol)
   Genes: BPNJPA_02350 or BPNJPA_04840

24. alpha-D-Glucose 6-phosphate ketol-isomerase, EC 5.3.1.9
   6-O-phosphonato-alpha-D-glucopyranose <-> 6-O-phosphonato-beta-D-fructofuranose  (cytosol)
   Genes: BPNJPA_03435

25. CTP:D-fructose-6-phosphate 1-phosphotransferase, EC 2.7.1.11
   CTP + 6-O-phosphonato-beta-D-fructofuranose -> H+ + CDP + 1,6-di-O-phosphonato-beta-D-fructofuranose  (cytosol)
   Genes: BPNJPA_02180 or BPNJPA_02910

26. UTP:D-fructose-6-phosphate 1-phosphotransferase, EC 2.7.1.11
   UTP + 6-O-phosphonato-beta-D-fructofuranose -> H+ + UDP + 1,6-di-O-phosphonato-beta-D-fructofuranose  (cytosol)
   Genes: BPNJPA_02180 or BPNJPA_02910

27. ITP:D-fructose-6-phosphate 1-phosphotransferase, EC 2.7.1.11
   ITP + 6-O-phosphonato-beta-D-fructofuranose -> H+ + IDP + 1,6-di-O-phosphonato-beta-D-fructofuranose  (cytosol)
   Genes: BPNJPA_02180 or BPNJPA_02910

28. ATP:D-fructose-6-phosphate 1-phosphotransferase, EC 2.7.1.11
   ATP + 6-O-phosphonato-beta-D-fructofuranose -> H+ + ADP + 1,6-di-O-phosphonato-beta-D-fructofuranose  (cytosol)
   Genes: BPNJPA_02180 or BPNJPA_02910

Genes: BPNJPA_02350, BPNJPA_04840, BPNJPA_02180, BPNJPA_02910, BPNJPA_03435, BPNJPA_08520, BPNJPA_01230, BPNJPA_12325, BPNJPA_05900

Subsystem: 1,3-propanediol biosynthesis (engineered)